Prevotella_stercorea_DSM_18206 (opencobra/cobratoolbox): Transport, extracellular
Organism: Leyella stercorea DSM 18206
99 reactions and 22 genes.

- H+ [extracellular space] + meso-2,6-Diaminoheptanedioate [extracellular space] <-> H+ [cytosol] + meso-2,6-Diaminoheptanedioate [cytosol]. meso-2,6-Diaminoheptanedioate transport via proton symport, reversible, no gene assigned.
- H+ [extracellular space] + 2-Oxobutanoate [extracellular space] <-> H+ [cytosol] + 2-Oxobutanoate [cytosol]. 2-Oxobutanoate transport via proton symport, reversible, no gene assigned.
- H+ [extracellular space] + 4-hydroxybenzoate [extracellular space] <-> H+ [cytosol] + 4-hydroxybenzoate [cytosol]. 4-Hydroxybenzoate transport via proton symport, no gene assigned.
- H+ [extracellular space] + N-acetyl-D-mannosamine [extracellular space] <-> H+ [cytosol] + N-acetyl-D-mannosamine [cytosol]. N-acetyl-D-mannosamine proton symport, no gene assigned.
- acetate [extracellular space] <-> acetate [cytosol]. acetate transporter, no gene assigned.
- H+ [extracellular space] + Adenine [extracellular space] <-> H+ [cytosol] + Adenine [cytosol]. adenine transport in via proton symport, reversible, no gene assigned.
- H+ [extracellular space] + Adenosine [extracellular space] <-> H+ [cytosol] + Adenosine [cytosol]. adenosine transport CNT3, encoded by g.23116.CDS.1555.
- H2O [cytosol] + ATP [cytosol] + Adenosylcobalamin [extracellular space] -> H+ [cytosol] + phosphate [cytosol] + ADP [cytosol] + Adenosylcobalamin [cytosol]. Adenosylcobalamin transport via ABC system, encoded by unknown gene and g.23116.CDS.1897 and g.23116.CDS.2172.
- H+ [extracellular space] + L-alanine [extracellular space] <-> H+ [cytosol] + L-alanine [cytosol]. L-alanine reversible transport via proton symport, no gene assigned.
- H+ [extracellular space] + L-argininium(1+) [extracellular space] -> H+ [cytosol] + L-argininium(1+) [cytosol]. L arginine transport in via proton symport, no gene assigned.
- H+ [extracellular space] + L-asparagine [extracellular space] <-> H+ [cytosol] + L-asparagine [cytosol]. L-asparagine reversible transport via proton symport, no gene assigned.
- H2O [cytosol] + ATP [cytosol] + Cob(I)alamin [extracellular space] -> H+ [cytosol] + phosphate [cytosol] + ADP [cytosol] + Cob(I)alamin [cytosol]. Cob(1)alamin transport via ABC system (EC 3.6.3.33), encoded by unknown genes and g.23116.CDS.1897 and g.23116.CDS.2172.
- H2O [cytosol] + ATP [cytosol] + Cob(II)alamin [extracellular space] -> H+ [cytosol] + phosphate [cytosol] + ADP [cytosol] + Cob(II)alamin [cytosol]. Cob(II)alamin transport via ABC system, encoded by unknown gene and g.23116.CDS.1897 and g.23116.CDS.2172.
- H2O [cytosol] + ATP [cytosol] + Cadmium [cytosol] -> H+ [cytosol] + phosphate [cytosol] + ADP [cytosol] + Cadmium [extracellular space]. cadmium transport out via ABC system (EC 3.6.3.3, 3.6.3.46), encoded by g.23116.CDS.2021 or g.23116.CDS.1206.
- H+ [extracellular space] + calcium(2+) [extracellular space] + Citrate [extracellular space] <-> H+ [cytosol] + calcium(2+) [cytosol] + Citrate [cytosol]. citrate-ca2[c]:H+ symporter, no gene assigned.
- H+ [extracellular space] + Citrate [extracellular space] + Mn2+ [extracellular space] <-> H+ [cytosol] + Citrate [cytosol] + Mn2+ [cytosol]. Citrate transport in via Mn complex, no gene assigned.
- H+ [extracellular space] + Citrate [extracellular space] + Zinc [extracellular space] <-> H+ [cytosol] + Citrate [cytosol] + Zinc [cytosol]. Citrate transport in via Zn complex, no gene assigned.
- CO2 [extracellular space] <-> CO2 [cytosol]. CO2 transporter via diffusion, no gene assigned.
- Co2+ [cytosol] <-> Co2+ [extracellular space]. cobalt transport in/out via permease (no H+), no gene assigned.
- H+ [extracellular space] + chromate [cytosol] <-> H+ [cytosol] + chromate [extracellular space]. chromate transport out via proton antiport, encoded by g.23116.CDS.410 or g.23116.CDS.318.
- H+ [extracellular space] + cytosine [extracellular space] -> H+ [cytosol] + cytosine [cytosol]. cytosine transport in via proton symport, no gene assigned.
- H+ [extracellular space] + L-cysteine [extracellular space] <-> H+ [cytosol] + L-cysteine [cytosol]. L-cysteine reversible transport via proton symport, no gene assigned.
- H+ [extracellular space] + Cytidine [extracellular space] <-> H+ [cytosol] + Cytidine [cytosol]. cytidine transport in via proton symport, reversible, encoded by g.23116.CDS.1555.
- H+ [extracellular space] + 2-deoxyadenosine [extracellular space] <-> H+ [cytosol] + 2-deoxyadenosine [cytosol]. deoxyadenosine transport in via proton symport reversible, encoded by g.23116.CDS.1555 and unknown gene.
- H+ [extracellular space] + Deoxycytidine [extracellular space] <-> H+ [cytosol] + Deoxycytidine [cytosol]. deoxycytidine transport in via proton symport reversible, encoded by g.23116.CDS.1555.
- laurate [extracellular space] <-> laurate [cytosol]. Fatty acid (dodecanoate) transport via facilitated irreversible diffusion, no gene assigned.
- H+ [extracellular space] + Deoxyguanosine [extracellular space] -> H+ [cytosol] + Deoxyguanosine [cytosol]. deoxyguanosine transport in via proton symport, encoded by g.23116.CDS.1555.
- H+ [extracellular space] + Deoxyinosine [extracellular space] -> H+ [cytosol] + Deoxyinosine [cytosol]. deoxyinosine transport in via proton symport, encoded by g.23116.CDS.1555.
- H+ [extracellular space] + Deoxyuridine [extracellular space] -> H+ [cytosol] + Deoxyuridine [cytosol]. deoxyuridine transport in via proton symport, encoded by g.23116.CDS.1555.
- H2O [cytosol] + ATP [cytosol] + Fe2+ [extracellular space] -> H+ [cytosol] + phosphate [cytosol] + ADP [cytosol] + Fe2+ [cytosol]. iron (II) transport via ABC system, encoded by g.23116.CDS.1844.
- H2O [cytosol] + ATP [cytosol] + Fe3+ [extracellular space] -> H+ [cytosol] + phosphate [cytosol] + ADP [cytosol] + Fe3+ [cytosol]. iron (III) transport via ABC system (EC 3.6.3.30), no gene assigned.
- Formate [extracellular space] <-> Formate [cytosol]. formate transport via diffusion, no gene assigned.
- glycolaldehyde [extracellular space] <-> glycolaldehyde [cytosol]. Glycoaldehydye reversible transport, no gene assigned.
- H2O [cytosol] + ATP [cytosol] + D-glucose [extracellular space] -> H+ [cytosol] + phosphate [cytosol] + ADP [cytosol] + D-glucose [cytosol]. D-glucose transport via ABC system (EC 3.6.3.17), no gene assigned.
- H+ [extracellular space] + L-glutamate(1-) [extracellular space] <-> H+ [cytosol] + L-glutamate(1-) [cytosol]. L-glutamate transport via proton symport, reversible, encoded by g.23116.CDS.874.
- Glycerol [cytosol] <-> Glycerol [extracellular space]. glycerol transport via channel, no gene assigned.
- H+ [extracellular space] + Glycine [extracellular space] <-> H+ [cytosol] + Glycine [cytosol]. glycine reversible transport via proton symport, no gene assigned.
- H+ [extracellular space] + Guanosine [extracellular space] <-> H+ [cytosol] + Guanosine [cytosol]. guanosine transport in via proton symport reversible, encoded by g.23116.CDS.1555.
- Oxidized glutathione [extracellular space] -> Oxidized glutathione [cytosol]. oxidized glutathione irreversible uniport, no gene assigned.
- Guanine [extracellular space] <-> Guanine [cytosol]. Guanine transport, no gene assigned.
- H+ [extracellular space] + Guanine [extracellular space] -> H+ [cytosol] + Guanine [cytosol]. guanine transport in via proton symport, no gene assigned.
- H2O [extracellular space] <-> H2O [cytosol]. H2O transport via diffusion, no gene assigned.
- H2O [cytosol] + ATP [cytosol] + Protoheme [extracellular space] -> H+ [cytosol] + phosphate [cytosol] + ADP [cytosol] + Protoheme [cytosol]. Heme transport via ABC system (EC 3.6.3.41), no gene assigned.
- H2O [cytosol] + ATP [cytosol] + Hg2+ [cytosol] -> H+ [cytosol] + phosphate [cytosol] + ADP [cytosol] + Hg2+ [extracellular space]. Mercury (Hg+2) ABC transporter, encoded by g.23116.CDS.2021 or g.23116.CDS.1206.
- H+ [extracellular space] + L-histidine [extracellular space] <-> H+ [cytosol] + L-histidine [cytosol]. L-histidine reversible transport via proton symport, no gene assigned.
- Hypoxanthine [extracellular space] -> Hypoxanthine [cytosol]. Hypoxanthine transport irreversible, encoded by g.23116.CDS.1827.
- H+ [extracellular space] + L-isoleucine [extracellular space] <-> H+ [cytosol] + L-isoleucine [cytosol]. L-isoleucine reversible transport via proton symport, no gene assigned.
- H+ [extracellular space] + Inosine [extracellular space] <-> H+ [cytosol] + Inosine [cytosol]. inosine transport in via proton symport, reversible, encoded by g.23116.CDS.1555.
- H+ [extracellular space] + Isocaproate [extracellular space] <-> H+ [cytosol] + Isocaproate [cytosol]. Isocaproate transport via proton symport, no gene assigned.
- H+ [extracellular space] + Isovalerate, 3-Methylbutanoate [extracellular space] <-> H+ [cytosol] + Isovalerate, 3-Methylbutanoate [cytosol]. Isovalerate transport via proton symport, no gene assigned.
- H2O [cytosol] + ATP [cytosol] + Lactose [extracellular space] -> H+ [cytosol] + phosphate [cytosol] + ADP [cytosol] + Lactose [cytosol]. lactose transport via ABC system (import), no gene assigned.
- H+ [extracellular space] + L-leucine [extracellular space] <-> H+ [cytosol] + L-leucine [cytosol]. L-leucine reversible transport via proton symport, no gene assigned.
- H+ [extracellular space] + L-lysinium(1+) [cytosol] <-> H+ [cytosol] + L-lysinium(1+) [extracellular space]. L-lysine transport out via proton antiport reversible, encoded by g.23116.CDS.2428.
- H2O [cytosol] + ATP [cytosol] + Maltose [extracellular space] -> H+ [cytosol] + phosphate [cytosol] + ADP [cytosol] + Maltose [cytosol]. maltose transport via ABC system (EC 3.6.3.19), no gene assigned.
- H2O [cytosol] + ATP [cytosol] + mannotriose (beta-1,4) [extracellular space] -> H+ [cytosol] + phosphate [cytosol] + ADP [cytosol] + mannotriose (beta-1,4) [cytosol]. mannotriose transport via ABC transporter, no gene assigned.
- H2O [cytosol] + ATP [cytosol] + D-Mannose [extracellular space] -> H+ [cytosol] + phosphate [cytosol] + ADP [cytosol] + D-Mannose [cytosol]. mannose transport via ABC transporter, no gene assigned.
- H+ [extracellular space] + L-methionine [extracellular space] <-> H+ [cytosol] + L-methionine [cytosol]. L-methionine reversible transport via proton symport, no gene assigned.
- H2O [cytosol] + ATP [cytosol] + magnesium [extracellular space] -> H+ [cytosol] + phosphate [cytosol] + ADP [cytosol] + magnesium [cytosol]. magnesium transport via ABC system (EC 3.6.3.2), no gene assigned.
- Menaquinone 8 [cytosol] <-> Menaquinone 8 [extracellular space]. Menaquinone secretion/ uptake (menaquinone 8), no gene assigned.
- H+ [cytosol] + Nicotinate [cytosol] <-> H+ [extracellular space] + Nicotinate [extracellular space]. Nicotinic acid transport by proton symport reversible, no gene assigned.
- H+ [extracellular space] + Sodium [cytosol] <-> H+ [cytosol] + Sodium [extracellular space]. sodium proton antiporter (H:NA is 1:1), encoded by (unknown gene and (g.23116.CDS.1818 or g.23116.CDS.171)) or (g.23116.CDS.1818 or g.23116.CDS.171).
- H+ [cytosol] + Nicotinamide [cytosol] <-> H+ [extracellular space] + Nicotinamide [extracellular space]. Nicotinamide transport by proton symport reversible, no gene assigned.
- Ammonium [extracellular space] <-> Ammonium [cytosol]. NH4tb, no gene assigned.
- O2 [extracellular space] <-> O2 [cytosol]. o2 transport (diffusion), no gene assigned.
- H+ [extracellular space] + octadecanoate (n-C18:0) [extracellular space] -> H+ [cytosol] + octadecanoate (n-C18:0) [cytosol]. Octadecanoate transport via proton symport, no gene assigned.
- octadecanoate (n-C18:0) [extracellular space] <-> octadecanoate (n-C18:0) [cytosol]. fatty acid transport via diffusion, no gene assigned.
- H2O [cytosol] + ATP [cytosol] + Lead [cytosol] -> H+ [cytosol] + phosphate [cytosol] + ADP [cytosol] + Lead [extracellular space]. Lead (Pb+2) ABC transporter, encoded by g.23116.CDS.2021 or g.23116.CDS.1206.
- H+ [extracellular space] + L-phenylalanine [extracellular space] <-> H+ [cytosol] + L-phenylalanine [cytosol]. L-phenylalanine reversible transport via proton symport, no gene assigned.
- H+ [extracellular space] + phosphate [extracellular space] <-> H+ [cytosol] + phosphate [cytosol]. PIt6b, encoded by g.23116.CDS.1433.
- 3 Sodium [extracellular space] + phosphate [extracellular space] -> phosphate [cytosol] + 3 Sodium [cytosol]. PIt7ir, encoded by g.23116.CDS.1525.
- H2O [cytosol] + ATP [cytosol] + (R)-Pantothenate [extracellular space] -> H+ [cytosol] + phosphate [cytosol] + ADP [cytosol] + (R)-Pantothenate [cytosol]. Pantothenate transport via ECF transporter, no gene assigned.
- H+ [cytosol] + propionate [cytosol] <-> H+ [extracellular space] + propionate [extracellular space]. Propionate transport via proton symport reversible, no gene assigned.
- H+ [cytosol] + Diphosphate [cytosol] -> H+ [extracellular space] + Diphosphate [extracellular space]. Diphosphate export via proton symport, encoded by g.23116.CDS.1433.
- H+ [extracellular space] + L-proline [extracellular space] <-> H+ [cytosol] + L-proline [cytosol]. L-proline reversible transport via proton symport, no gene assigned.
- H2O [cytosol] + ATP [cytosol] + Raffinose [extracellular space] -> H+ [cytosol] + phosphate [cytosol] + ADP [cytosol] + Raffinose [cytosol]. raffinose transport via ABC system (import), no gene assigned.
- H+ [extracellular space] + Riboflavin [extracellular space] <-> H+ [cytosol] + Riboflavin [cytosol]. riboflavin transport in via proton symport reversible, no gene assigned.
- H2O [cytosol] + ATP [cytosol] + Siroheme [extracellular space] -> H+ [cytosol] + phosphate [cytosol] + ADP [cytosol] + Siroheme [cytosol]. Siroheme transport via ABC system, no gene assigned.
- H+ [extracellular space] + sulfate [extracellular space] <-> H+ [cytosol] + sulfate [cytosol]. sulfate transport in via proton symport, encoded by g.23116.CDS.663.
- H2O [cytosol] + ATP [cytosol] + Spermidine [extracellular space] -> H+ [cytosol] + phosphate [cytosol] + ADP [cytosol] + Spermidine [cytosol]. spermidine transport via ABC system (EC 3.6.3.31), no gene assigned.
- H2O [cytosol] + ATP [cytosol] + Stachyose [extracellular space] -> H+ [cytosol] + phosphate [cytosol] + ADP [cytosol] + Stachyose [cytosol]. stachyose transport via ABC system (import), no gene assigned.
- H+ [extracellular space] + Succinate [extracellular space] <-> H+ [cytosol] + Succinate [cytosol]. succinate transport via proton symport, no gene assigned.
- H+ [extracellular space] + Sucrose [extracellular space] -> H+ [cytosol] + Sucrose [cytosol]. sucrose transport in via proton symport, no gene assigned.
- H+ [extracellular space] + Thymidine [extracellular space] <-> H+ [cytosol] + Thymidine [cytosol]. thymidine transport in via proton symport reversible, encoded by g.23116.CDS.1555.
- H+ [cytosol] + Thiamin [extracellular space] <-> H+ [extracellular space] + Thiamin [cytosol]. Thiamine transport in via proton  antiport, no gene assigned.
- H+ [extracellular space] + L-threonine [extracellular space] <-> H+ [cytosol] + L-threonine [cytosol]. L-threonine reversible transport via proton symport, no gene assigned.
- H+ [extracellular space] + L-tryptophan [extracellular space] <-> H+ [cytosol] + L-tryptophan [cytosol]. L-tryptophan reversible transport via proton symport, no gene assigned.
- H+ [extracellular space] + tetradecanoate (n-C14:0) [extracellular space] -> H+ [cytosol] + tetradecanoate (n-C14:0) [cytosol]. Tetradecanoate transport via proton symport, no gene assigned.
- tetradecanoate (n-C14:0) [extracellular space] <-> tetradecanoate (n-C14:0) [cytosol]. tetradecanoate (transport), no gene assigned.
- H+ [extracellular space] + L-tyrosine [extracellular space] <-> H+ [cytosol] + L-tyrosine [cytosol]. L-tyrosine reversible transport via proton symport, no gene assigned.
- H+ [extracellular space] + uracil [extracellular space] -> H+ [cytosol] + uracil [cytosol]. uracil transport in via proton symport, no gene assigned.
- H+ [extracellular space] + Uridine [extracellular space] <-> H+ [cytosol] + Uridine [cytosol]. uridine transport in via proton symport reversible, encoded by g.23116.CDS.1555.
- H+ [extracellular space] + L-valine [extracellular space] <-> H+ [cytosol] + L-valine [cytosol]. L-valine reversible transport via proton symport, no gene assigned.
- H+ [extracellular space] + Xanthine [extracellular space] -> H+ [cytosol] + Xanthine [cytosol]. xanthine transport in via proton symport, encoded by g.23116.CDS.2419.
- L-glutamate(1-) [extracellular space] + Sodium [extracellular space] -> L-glutamate(1-) [cytosol] + Sodium [cytosol]. Major Facilitator(MFS) TCDB:2.A.18.6.3, encoded by g.23116.CDS.874.
- Chloride [extracellular space] <-> Chloride [cytosol]. Major Facilitator(MFS) TCDB:2.A.1.14.6, encoded by g.23116.CDS.1378.
- H2O [cytosol] + ATP [cytosol] + Cu2+ [extracellular space] -> H+ [cytosol] + phosphate [cytosol] + ADP [cytosol] + Cu2+ [cytosol]. Copper transport via ABC system (EC 3.6.3.4), encoded by g.23116.CDS.2021 or g.23116.CDS.1206.
- H2O [cytosol] + ATP [cytosol] + Cu2+ [cytosol] -> H+ [cytosol] + phosphate [cytosol] + ADP [cytosol] + Cu2+ [extracellular space]. Copper export via ATPase (EC 3.6.3, 3.6.3.4), encoded by g.23116.CDS.2021 or g.23116.CDS.1206.
- potassium [extracellular space] <-> potassium [cytosol]. potassium transport via uniport reversible (facilitated diffusion), encoded by g.23116.CDS.1336.
- H+ [extracellular space] + potassium [cytosol] -> H+ [cytosol] + potassium [extracellular space]. potassium proton antiporter irreversible, encoded by (g.23116.CDS.140 or g.23116.CDS.1537) or g.23116.CDS.259.

Genes: g.23116.CDS.1555, g.23116.CDS.1897, g.23116.CDS.2172, g.23116.CDS.2021, g.23116.CDS.1206, g.23116.CDS.410, g.23116.CDS.318, g.23116.CDS.1844, g.23116.CDS.874, g.23116.CDS.1827, g.23116.CDS.1336, g.23116.CDS.140, g.23116.CDS.1537, g.23116.CDS.259, g.23116.CDS.2428, g.23116.CDS.1818, g.23116.CDS.171, g.23116.CDS.1433, g.23116.CDS.1525, g.23116.CDS.663, g.23116.CDS.2419, g.23116.CDS.1378